One subsystem of SRR9220002.asm1 (Gibbons-Lab/2021_microbiome_course_data), a genome-scale metabolic model of an organism or community that the file does not name: 7 reactions and 4 genes.
The model file names no subsystems; reactions are grouped by the subsystem or pathway that their identifiers have in BiGG, VMH, KEGG or MetaCyc, so a group may be only a fragment of its pathway.

reaction | equation | compartment | EC | gene rule | PMID
Alkaline phosphatase | Dihydroxyacetone phosphate + H2O → Dihydroxyacetone + Phosphate | cytosol | - | k141_3_6 | -
Glycerate kinase | ATP + (R)-Glycerate → 3-Phospho-D-glycerate + ADP + H+ | cytosol | - | k141_15_57 | -
Glycerophosphodiester phosphodiesterase (Glycerophosphocholine) | Sn-Glycero-3-phosphocholine + H2O → Choline + Glycerol 3-phosphate + H+ | extracellular space | - | k141_5_63 | -
Glycerophosphodiester phosphodiesterase (Glycerophosphoethanolamine) | Glycerophosphoglycerol + H2O → Glycerol 3-phosphate + Glycerol + H+ | extracellular space | - | k141_5_63 | -
Glycerophosphodiester phosphodiesterase (Glycerophosphoserine) | Glycerophosphoserine + H2O → Glycerol 3-phosphate + H+ + L-Serine | extracellular space | - | k141_5_63 | -
Glycerophosphodiester phosphodiesterase (Glycerophosphoglycerol) | Glycerophosphoglycerol [extracellular space] + H2O [cytosol] → Glycerol 3-phosphate [cytosol] + Glycerol [cytosol] + H+ [cytosol] | several | - | k141_5_63 | -
NAD diphosphatase, peroxisomal | H2O + NAD+ ⇌ AMP + NMN + 2 H+ | cytosol | - | k141_20_187 | -

Subsystem: Lipid Metabolism